One subsystem of Path2Models BMID000000142050, a genome-scale metabolic model of Corynebacterium diphtheriae (strain 241): 7 reactions and 7 genes.
The model assigns no subsystems; reactions are grouped by the KEGG pathway of their KEGG reaction, so a group may be only a fragment of its pathway. Arrows are two-way because the pipeline did not curate directions.

- 2 H(+) + 3 H2O + 3 NADP(+) + hydrogen selenide <=> 5 H(+) + selenous acid + 3 NADPH in the intracellular. Hydrogen selenide:NADP+ oxidoreductase (EC 1.8.1.2, 1.8.1.9), encoded by CD241_2252.
- diphosphate(3-) + AMP + Sem-tRNA(Met) <=> L-selenomethionine + ATP + tRNA(Met) in the intracellular. Selenomethionine:tRNAMet ligase (AMP-forming) (EC 6.1.1.10), encoded by CD241_0784.
- 5 H(+) + L-selenomethionine + tetrahydropteroyltri-L-glutamate(4-) <=> 5 H(+) + selenohomocysteine + 5-methyltetrahydropteroyltri-L-glutamate(4-) in the intracellular. 5-methyltetrahydropteroyltri-L-glutamate:L-selenohomocysteine Se-methyltransferase (EC 2.1.1.13, 2.1.1.14), encoded by CD241_1189 or CD241_2055 or MetaCyc_GHE3_2110_MONOMER.
- 2 H(+) + NH4(+) + pyruvate + selenohomocysteine <=> 2 H(+) + L-selenocystathionine + H2O in the intracellular. Selenocystathionine L-homocysteine-lyase (deaminating) (EC 4.4.1.8), encoded by CD241_1669.
- H(+) + L-alanine zwitterion + an oxidized electron acceptor + hydrogen selenide <=> AH2 + L-selenocysteine zwitterion in the intracellular. L-selenocysteine selenide-lyase (L-alanine-forming) (EC 4.4.1.16), encoded by CD241_1222.
- H2O + Se-methyl-L-selenocysteine zwitterion <=> NH4(+) + pyruvate + methylselenol in the intracellular. Se-methyl-L-selenocysteine methaneselenol-lyase (deaminating; pyruvate-forming) (EC 4.4.1.16), encoded by CD241_1222.
- 2 H2O + 2 NADP(+) + methylselenol <=> 2 H(+) + Methylselenic acid + 2 NADPH in the intracellular. methaneselenol:NADP+ oxidoreductase (EC 1.8.1.9), encoded by CD241_2252.

Subsystem: Selenocompound metabolism